Riboflavin metabolism in Loigolactobacillus backii
Subsystem of Lactobacillus backii strain TMW 1.1989 (Tjmoutinho/Lactobacillus), a genome-scale metabolic model of Loigolactobacillus backii. It holds 8 reactions and 5 genes.
The model file names no subsystems; reactions are grouped by the subsystem or pathway that their identifiers have in BiGG, VMH, KEGG or MetaCyc, so a group may be only a fragment of its pathway.

reaction | equation | compartment | EC | gene rule | PMID
D-ribulose 5-phosphate formate-lyase (L-3,4-dihydroxybutan-2-one 4-phosphate-forming) | D-Ribulose5-phosphate -> Formate + H+ + 3-4-dihydroxy-2-butanone4-phosphate | cytosol | 4.1.99.12 | 375175_._20_._peg_._601 and 375175_._20_._peg_._601 | -
5-amino-6-(D-ribitylamino)uracil butanedionetransferase | 4--1-D-Ribitylamino-5-aminouracil + 3-4-dihydroxy-2-butanone4-phosphate <-> 2 H2O + Phosphate + H+ + 6-7-Dimethyl-8--1-D-ribityllumazine | cytosol | 2.5.1.78 | 375175_._20_._peg_._600 | -
6,7-Dimethyl-8-(1-D-ribityl)lumazine:6,7-dimethyl-8-(1-D-ribityl)lumazine 2,3-butanediyltransferase | H+ + 2 6-7-Dimethyl-8--1-D-ribityllumazine -> Riboflavin + 4--1-D-Ribitylamino-5-aminouracil | cytosol | 2.5.1.9 | 375175_._20_._peg_._602 | -
ATP:riboflavin 5'-phosphotransferase | ATP + Riboflavin <-> ADP + FMN + H+ | cytosol | 2.7.1.26 | 375175_._20_._peg_._1739 and 375175_._20_._peg_._1739 | -
ATP:FMN adenylyltransferase | ATP + FMN -> PPi + FAD | cytosol | 2.7.7.2 | 375175_._20_._peg_._1739 and 375175_._20_._peg_._1739 | -
GTP 7,8-8,9-dihydrolase (diphosphate-forming) | 3 H2O + GTP -> PPi + Formate + 3 H+ + 2,5-Diamino-6-(5'-phosphoribosylamino)-4-pyrimidineone | cytosol | 3.5.4.25 | 375175_._20_._peg_._601 | -
2,5-Diamino-6-hydroxy-4-(5-phosphoribosylamino)-pyrimidine 2-aminohydrolase | H2O + H+ + 2,5-Diamino-6-(5'-phosphoribosylamino)-4-pyrimidineone -> NH3 + 5-Amino-6--5-phosphoribosylaminouracil | cytosol | 3.5.4.26 | 375175_._20_._peg_._603 and 375175_._20_._peg_._603 | -
5-amino-6-(5-phosphoribitylamino)uracil:NADP+ 1'-oxidoreductase | NADP + 5-Amino-6--5-phosphoribitylaminouracil <-> NADPH + H+ + 5-Amino-6--5-phosphoribosylaminouracil | cytosol | 1.1.1.193 | 375175_._20_._peg_._603 or 375175_._20_._peg_._603 | -

Genes: 375175_._20_._peg_._601, 375175_._20_._peg_._1739, 375175_._20_._peg_._600, 375175_._20_._peg_._602, 375175_._20_._peg_._603